EMBL GEMs Veillonella magna DSM 19857: Oxidative Phosphorylation
Organism: Veillonella magna DSM 19857
8 reactions and 10 genes.
The model file names no subsystems; reactions are grouped by the subsystem or pathway that their identifiers have in BiGG, VMH, KEGG or MetaCyc, so a group may be only a fragment of its pathway.

reaction | equation | compartment | EC | gene rule | PMID
Formate dehydrogenase (quinone-8: 2 protons) | Formate [cytosol] + 3 H+ [cytosol] + Ubiquinone-8 [cytosol] -> CO2 [cytosol] + Ubiquinol-8 [cytosol] + 2 H+ [extracellular space] | several | 1.2.2.1 | WP_083963076.1 | -
Hydrogenase (ubiquinone-8: 2 protons) (periplasm) | 2 H+ [cytosol] + H2 [cytosol] + Ubiquinone-8 [cytosol] -> Ubiquinol-8 [cytosol] + 2 H+ [periplasm] | several | - | cybH and WP_028254735.1 and WP_028254736.1 | -
Hydrogenase (menaquinone8: 2 protons) (periplasm) | 2 H+ [cytosol] + H2 [cytosol] + Menaquinone 8 [cytosol] -> Menaquinol 8 [cytosol] + 2 H+ [periplasm] | several | - | cybH and WP_028254735.1 and WP_028254736.1 | -
Hydrogenase (Demethylmenaquinone-8: 2 protons) (periplasm) | 2-Demethylmenaquinone 8 [cytosol] + 2 H+ [cytosol] + H2 [cytosol] -> 2-Demethylmenaquinol 8 [cytosol] + 2 H+ [periplasm] | several | 1.18.99.1 | cybH and WP_028254735.1 and WP_028254736.1 | -
L-Lactate dehydrogenase (ubiquinone) | L-Lactate + Ubiquinone-8 -> Pyruvate + Ubiquinol-8 | cytosol | 1.1.2.3 | WP_028254916.1 and Q5873_RS04125 and Q5873_RS04130 | -
L-Lactate dehydrogenase (menaquinone) | L-Lactate + Menaquinone 8 -> Menaquinol 8 + Pyruvate | cytosol | 1.1.2.3 | WP_028254916.1 and Q5873_RS04125 and Q5873_RS04130 | -
Nitrite Reductase (NADH) | 5 H+ + 3 NADH + Nitrite -> 2 H2O + 3 NAD+ + Ammonium | cytosol | 1.7.1.4 | WP_028254942.1 | -
Thioredoxin reductase (NADPH) | H+ + NADPH + Oxidized thioredoxin -> NADP+ + Reduced thioredoxin | cytosol | 1.8.1.9 | WP_028255293.1 or WP_038154742.1 | -